One subsystem of AGORA 1.03 Haemophilus haemolyticus M19501, a genome-scale metabolic model of Haemophilus haemolyticus M19501: 8 reactions and 9 genes.

1. Alanine Racemase, EC 5.1.1.1
   L-alanine <=> D-alanine  (cytosol)
   Genes: 1028803.3.peg.1504

2. D-alanine--D-alanine ligase (EC 6.3.2.4)
   2 D-alanine + ATP => ADP + D-Alanyl-D-alanine + H+ + phosphate  (cytosol)
   Genes: unknown gene

3. argininosuccinate synthase, reversible
   L-aspartate(1-) + ATP + L-citrulline <=> AMP + N(omega)-(L-Arginino)succinate + H+ + Diphosphate  (cytosol)
   Genes: 1028803.3.peg.1609

4. Argininosuccinate Lyase, EC 4.3.2.1
   N(omega)-(L-Arginino)succinate <=> L-argininium(1+) + Fumarate  (cytosol)
   Genes: 1028803.3.peg.1712

5. asparagine synthetase, EC 6.3.1.1, 6.3.5.4
   L-aspartate(1-) + ATP + Ammonium => AMP + L-asparagine + H+ + Diphosphate  (cytosol)
   Genes: 1028803.3.peg.382

6. L Aspartate ammonia ligase ADP forming, irreversible
   L-aspartate(1-) + ATP + Ammonium => ADP + L-asparagine + H+ + phosphate  (cytosol)
   Genes: g.23309.CDS.1436

7. L-aspartase, EC 4.3.1.1
   L-aspartate(1-) => Fumarate + Ammonium  (cytosol)
   Genes: 1028803.3.peg.1540 or 1028803.3.peg.927

8. Aspartate Transaminase, EC 2.6.1.1
   2-Oxoglutarate + L-aspartate(1-) <=> L-glutamate(1-) + Oxaloacetate  (cytosol)
   Genes: 1028803.3.peg.1135 or 1028803.3.peg.768

Subsystem: Alanine and aspartate metabolism